Pathway: Starch and sucrose metabolism - Hyphomicrobium denitrificans 1NES1
KEGG pathway hdt00500
Organism: Hyphomicrobium denitrificans 1NES1 (Prokaryotes > Bacteria > Alphaproteobacteria > Hyphomicrobium)
Derived from the reference map by orthology, which does not show that the pathway is active here.
Only part of this genome's gene assignments is listed here.
Class: Metabolism > Carbohydrate metabolism

Reactions
  D-Glucose 1-phosphate => UDP-glucose. UTP + D-Glucose 1-phosphate <=> Diphosphate + UDP-glucose (R00289, EC 2.7.7.9). Catalysed by UTP--glucose-1-phosphate uridylyltransferase: HYPDE_36903.
  D-Glucose 1-phosphate <=> D-Glucose 6-phosphate (R08639, EC 5.4.2.2). Catalysed by phosphomannomutase / phosphoglucomutase: HYPDE_31173.
  D-Glucose 1-phosphate => CDP-glucose. CTP + D-Glucose 1-phosphate <=> Diphosphate + CDP-glucose (R00956, EC 2.7.7.33). Catalysed by glucose-1-phosphate cytidylyltransferase: HYPDE_29598.
  D-Glucose 6-phosphate <=> D-Fructose 6-phosphate (R00771, EC 5.3.1.9). Catalysed by glucose-6-phosphate isomerase: HYPDE_36598; transaldolase / glucose-6-phosphate isomerase: HYPDE_26208.
  UDP-glucose + D-Glucose 6-phosphate => alpha,alpha'-Trehalose 6-phosphate. UDP-glucose + alpha-D-Glucose 6-phosphate <=> UDP + alpha,alpha'-Trehalose 6-phosphate (R02737, EC 2.4.1.15). Catalysed by trehalose 6-phosphate synthase: HYPDE_26313, HYPDE_29668.
  alpha,alpha'-Trehalose 6-phosphate => alpha,alpha-Trehalose. alpha,alpha'-Trehalose 6-phosphate + H2O <=> alpha,alpha-Trehalose + Orthophosphate (R02778, EC 3.1.3.12). Catalysed by trehalose 6-phosphate phosphatase: HYPDE_29653.
